Galactose metabolism in an organism or community that the file does not name
Subsystem of Model Exported from COBRA Toolbox (emilpaulitz/PCM), a genome-scale metabolic model of an organism or community that the file does not name. It holds 7 reactions and 15 genes.

- H2O, water + Sucrose -> Glucose + D-Fructose in the chloroplast. sucrose glucohydrolase (EC 3.2.1.10, 3.2.1.20, 3.2.1.26, 3.2.1.48), encoded by LOC100274465 or LOC100383467 or LOC103650144. Evidence and GPR from Uniprot or BRENDA
- Sucrose + alpha-D-Galactosyl-(1->3)-1D-myo-inositol -> myo-Inositol + Raffinose in the chloroplast. 1-alpha-D-galactosyl-myo-inositol:sucrose 6-alpha-D-galactosyltransferase (EC 2.4.1.82), encoded by LOC606464 or lcl_NC_050101.1_prot_NP_001105794.2_2660 or lcl_NC_050101.1_prot_XP_020394795.1_2659 or lcl_NC_050101.1_prot_XP_020394797.1_2661 or lcl_NC_050101.1_prot_XP_035815741.1_2662. Evidence and GPR from Uniprot or BRENDA
- Raffinose + alpha-D-Galactosyl-(1->3)-1D-myo-inositol -> myo-Inositol + Stachyose in the chloroplast. 1-alpha-D-galactosyl-myo-inositol:raffinose galactosyltransferase (EC 2.4.1.67), encoded by unknown gene. Evidence and GPR from Uniprot or BRENDA
- 2 H+, proton + Glucose 1-phosphate <-> alpha-D-Glucose 6-phosphate in the chloroplast. alpha-D-Glucose 1-phosphate 1,6-phosphomutase (EC 5.4.2.2), encoded by lcl_NC_050098.1_prot_XP_008675355.1_5382.
- Adenosine 5-triphosphate + H+, proton + alpha-D-Galactose <-> Adenosine 5-diphosphate + alpha-D-Galactose 1-phosphate in the chloroplast. ATP:alpha-D-galactose 1-phosphotransferase (EC 2.7.1.6), encoded by Potri.008G102800 or Potri.010G148100. Evidence and GPR from Uniprot or BRENDA
- UDP-Glucose + alpha-D-Galactose 1-phosphate <-> UDP-alpha-D-galactose + 2 H+, proton + Glucose 1-phosphate in the chloroplast. UDP-glucose:alpha-D-galactose-1-phosphate uridylyltransferase (EC 2.7.7.12), no gene assigned. Evidence and GPR from Uniprot or BRENDA
- Uridine triphosphate + alpha-D-Galactose 1-phosphate <-> Diphosphate, Pyrophosphate + UDP-alpha-D-galactose + H+, proton in the chloroplast. UTP:alpha-D-galactose-1-phosphate uridylyltransferase (EC 2.7.7.10, 2.7.7.64), encoded by Potri.002G077400 or Potri.005G183200 or Potri.019G034400 or Potri.006G233200. Evidence and GPR from Uniprot or BRENDA